Alanine and aspartate metabolism in Streptococcus cristatus LRIIBV4
Subsystem of AGORA2 Streptococcus cristatus LRIIBV4, a genome-scale metabolic model of Streptococcus cristatus LRIIBV4, version 2.01. It holds 5 reactions and 4 genes.

1. Alanine dehydrogenase (EC 1.4.1.1)
   L-alanine + H2O + NAD+ <=> H+ + NADH + Ammonium + Pyruvate  (cytosol)
   Genes: ADF95_RS01400
   MetaNetX MNXR81648

2. Alanine Racemase, EC 5.1.1.1
   L-alanine <=> D-alanine  (cytosol)
   Genes: ADF95_RS04345
   Rhea 20252; KEGG R00401; MetaNetX MNXR95693

3. D-alanine--D-alanine ligase (EC 6.3.2.4)
   2 D-alanine + ATP => ADP + D-Alanyl-D-alanine + H+ + phosphate  (cytosol)
   MetaNetX MNXR614

4. L-Asparagine Amidohydrolase / Cyanoamino Acid Metabolism / Nitrogen Metabolism Ec:3.5.1.1 Ec:3.5.1.38
   L-asparagine + H2O => L-aspartate + Ammonium  (cytosol)
   Genes: ADF95_RS09405
   MetaNetX MNXR81754

5. Aspartate Transaminase, EC 2.6.1.1
   2-Oxoglutarate + L-aspartate <=> L-glutamate + Oxaloacetate  (cytosol)
   Genes: ADF95_RS00665
   Rhea 21827; KEGG R00355; MetaNetX MNXR96079

Genes: ADF95_RS01400, ADF95_RS04345, ADF95_RS00665, ADF95_RS09405